A KEGG organism pathway
Organism: Bacillus thuringiensis serovar kurstaki HD73 (Prokaryotes > Bacteria > Bacilli > Bacillus)
Projected from a reference pathway through KEGG orthologs, so not all of it need apply to this organism.

## Reactions
- UDP-glucose => UDP-glucuronate. UDP-glucose + H2O + 2 NAD+ <=> UDP-glucuronate + 2 NADH + 2 H+ (R00286, EC 1.1.1.22). Catalysed by UDPglucose 6-dehydrogenase: HD73_5604, HD73_5670.
- D-Glucuronolactone <=> D-Glucarate. D-Glucuronolactone + NAD+ + 2 H2O <=> D-Glucarate + NADH + H+ (R02957, EC 1.2.1.3). Catalysed by aldehyde dehydrogenase (NAD+): HD73_3146, HD73_3826, HD73_1514.
- 2,5-Dioxopentanoate <=> 2-Oxoglutarate. 2,5-Dioxopentanoate + NADP+ + H2O <=> 2-Oxoglutarate + NADPH + H+ (R00264, EC 1.2.1.3). Catalysed by aldehyde dehydrogenase (NAD+): HD73_3146, HD73_3826, HD73_1514.

This pathway is Ascorbate and aldarate metabolism - Bacillus thuringiensis serovar kurstaki HD73.
KEGG pathway btt00053
Class: Metabolism > Carbohydrate metabolism
